One subsystem of AGORA2 Bacillus cereus AH187 F4810 72, a genome-scale metabolic model of Bacillus cereus AH187 F4810 72, version 2.01: 4 reactions and 4 genes.

1. GTP Cyclohydrolase I, EC 3.5.4.16
   GTP + H2O → 7,8-dihydroneopterin 3-triphosphate(4-) + Formate + H+  (cytosol)
   Genes: 405534.9.1853_1.peg
   Rhea 17476; KEGG R00424; MetaNetX MNXR100453

2. Tetrahydrobiopterin-4A-Carbinolamine Dehydratase
   4a-hydroxytetrahydrobiopterin → 6,7-dihydrobiopterin + H2O  (cytosol)
   Genes: 6666666.58844.peg.4647
   MetaNetX MNXR104802

3. 6, 7-Dihydropteridine Reductase, EC 1.5.1.34
   6,7-dihydrobiopterin + H+ + NADH → NAD+ + 5,6,7,8-tetrahydrobiopterin  (cytosol)
   Genes: 6666666.58844.peg.3532 or 6666666.58844.peg.3249
   MetaNetX MNXR97436

4. NADPH:6, 7-Dihydropteridine Oxidoreductase Ec:1.5.1.34
   6,7-dihydrobiopterin + H+ + NADPH → NADP+ + 5,6,7,8-tetrahydrobiopterin  (cytosol)
   Genes: 6666666.58844.peg.3532 or 6666666.58844.peg.3249
   MetaNetX MNXR105334

Subsystem: Tetrahydrobiopterin metabolism